One subsystem of 23974 (SBRG/Pseudomonas_putida_GEMs), a genome-scale metabolic model of an organism or community that the file does not name: 16 reactions and 17 genes.
The model file names no subsystems; reactions are grouped by the subsystem or pathway that their identifiers have in BiGG, VMH, KEGG or MetaCyc, so a group may be only a fragment of its pathway.

- L-Aspartate + ATP ⇌ 4-Phospho-L-aspartate + ADP in the cytosol. aspartate kinase (EC 2.7.2.4), encoded by PP_4473.
- L-Aspartate 4-semialdehyde + NADP+ + Phosphate ⇌ 4-Phospho-L-aspartate + H+ + NADPH in the cytosol. aspartate semialdehyde dehydrogenase (EC 1.2.1.11), encoded by PP_1989.
- L-Allo-threonine + NADP+ ⇌ L-2-Amino-3-oxobutanoate + H+ + NADPH in the cytosol. L allo threonine dehydrogenase (EC 1.1.1.381), encoded by PP_4862.
- L-2-Amino-3-oxobutanoate + H+ → Aminoacetone + CO2 in the cytosol. L 2 amino 3 oxobutanoate decarboxylation spontaneous (EC 1.1.1.381), encoded by PP_s0001.
- Aminoacetone + H+ + NADH ⇌ 1-Aminopropan-2-ol + NAD+ in the cytosol. aminopropanol dehydrogenase reversible (EC 1.1.1.75), no gene assigned.
- L-Homoserine + NADP+ ⇌ L-Aspartate 4-semialdehyde + H+ + NADPH in the cytosol. homoserine dehydrogenase NADPH (EC 1.1.1.3), encoded by PP_1470.
- L-Aspartate 4-semialdehyde + Pyruvate → 2,3-Dihydrodipicolinate + 2 H2O + H+ in the cytosol. dihydrodipicolinate synthase (EC 4.2.1.52), encoded by PP_1237.
- 2,3-Dihydrodipicolinate + H+ + NADPH → NADP+ + 2,3,4,5-Tetrahydrodipicolinate in the cytosol. dihydrodipicolinate reductase NADPH (EC 1.3.1.26), encoded by PP_4725.
- H2O + Succinyl-CoA + 2,3,4,5-Tetrahydrodipicolinate → CoA + N-Succinyl-2-L-amino-6-oxoheptanedioate in the cytosol. tetrahydrodipicolinate succinylase (EC 2.3.1.117), encoded by PP_1530.
- 2-Oxoglutarate + N-Succinyl-LL-2,6-diaminoheptanedioate ⇌ L-Glutamate + N-Succinyl-2-L-amino-6-oxoheptanedioate in the cytosol. succinyldiaminopimelate transaminase (EC 2.6.1.17), encoded by PP_1588 or PP_4481.
- ATP + L-Homoserine → ADP + H+ + O-Phospho-L-homoserine in the cytosol. homoserine kinase (EC 2.7.1.39), encoded by PP_0121.
- H2O + O-Phospho-L-homoserine → Phosphate + L-Threonine in the cytosol. threonine synthase (EC 4.2.3.1), encoded by PP_1471.
- H2O + N-Succinyl-LL-2,6-diaminoheptanedioate → LL-2,6-Diaminoheptanedioate + Succinate in the cytosol. succinyl diaminopimelate desuccinylase (EC 3.5.1.18), encoded by PP_1525.
- LL-2,6-Diaminoheptanedioate ⇌ Meso-2,6-Diaminoheptanedioate in the cytosol. diaminopimelate epimerase (EC 5.1.1.7), encoded by PP_5228.
- Meso-2,6-Diaminoheptanedioate + H+ → CO2 + L-Lysine in the cytosol. diaminopimelate decarboxylase (EC 4.1.1.20), encoded by PP_5227 or 12633_01583.
- H+ + L-Lysine → 1,5-Diaminopentane + CO2 in the cytosol. lysine decarboxylase (EC 4.1.1.18), encoded by PP_4140.

Genes: PP_s0001, PP_1989, PP_4473, PP_4862, PP_5227, 12633_01583, PP_5228, PP_4725, PP_1237, PP_1470, PP_0121, PP_4140, PP_1525, PP_1588, PP_4481, PP_1530, PP_1471

Subsystem: Threonine and Lysine Metabolism